One subsystem of IAI1 (AuReMe/MeneVal), a genome-scale metabolic model of an organism or community that the file does not name: 4 reactions and 14 genes.

- GMP + H2O => guanosine + phosphate in the cytosol. bifunctional UDP-sugar hydrolase and 5'-nucleotidase, encoded by (ECIAI1_2845) or (ECIAI1_0483) or (ECIAI1_4596) or (ECIAI1_2365) or (ECIAI1_0652).
- guanosine + phosphate <=> α-D-ribose-1-phosphate + guanine in the cytosol. purine-nucleoside phosphorylase, encoded by ECIAI1_4607.
- H+ + H2O + guanine => ammonium + xanthine in the cytosol. guanine deaminase, encoded by ECIAI1_3003.
- xanthine + H2O + NAD+ <=> urate + NADH + H+ in the cytosol. xanthine dehydrogenase, encoded by (ECIAI1_2986) or (ECIAI1_2987) or (ECIAI1_2988) or (ECIAI1_2995) or (ECIAI1_0287) or (ECIAI1_0285) or (ECIAI1_0286).

Subsystem: guanosine nucleotides degradation III